soybeangeorge (diCenzo-Lab/011_2023_Soybean_FBA): medicarpin conjugates interconversion
Organism: an organism or community that the file does not name
4 reactions.
The model file names no subsystems; reactions are grouped by the subsystem or pathway that their identifiers have in BiGG, VMH, KEGG or MetaCyc, so a group may be only a fragment of its pathway.

1. UDP-glucose:isoflavone 7-O-beta-D-glucosyltransferase (R_RXN-4201_c)
   UDP-α-D-glucose + (-)-medicarpin => H+ + UDP + (-)-medicarpin-3-O-glucoside  (cytosol)

2. malonyl-CoA:pterocarpan-7-O-beta-D-glucoside 6"-O-malonyltransferase (R_RXN-4204_c)
   malonyl-CoA + (-)-medicarpin-3-O-glucoside => CoA + (-)-medicarpin-3-O-glucoside-6''-malonate  (cytosol)

3. RXN-4206 (R_RXN-4206_c)
   H2O + (-)-medicarpin-3-O-glucoside-6''-malonate => H+ + malonate + (-)-medicarpin-3-O-glucoside  (cytosol)

4. RXN-4207 (R_RXN-4207_c)
   H2O + (-)-medicarpin-3-O-glucoside => β-D-glucose + (-)-medicarpin  (cytosol)